Vitamin B12 metabolism in an organism or community that the file does not name
Subsystem of Leaf61 (apachecolab/GEM-Generation-Pipeline), a genome-scale metabolic model of an organism or community that the file does not name. It holds 9 reactions and 10 genes.

1. Oxygen Independent coproporphyrinogen-III oxidase (CPPPGO2), EC 1.3.98.3, 1.3.99.22
   2 S-Adenosyl-L-methionine + Coproporphyrinogen III => 2 CO_2 + 2 5'-Deoxyadenosine + 2 L-Methionine + Protoporphyrinogen IX  (cytosol)
   Genes: WP_056140637.1 or WP_056142795.1

2. L threonine kinase (LTHRK), EC 2.7.1.177
   ATP + L-Threonine => ADP + H+ + L-Threonine O-3-phosphate  (cytosol)
   Genes: WP_056147336.1

3. Uroporphyrinogen methyltransferase (UPP3MT), EC 2.1.1.107
   2 S-Adenosyl-L-methionine + Uroporphyrinogen III => 2 S-Adenosyl-L-homocysteine + Dihydrosirohydrochlorin + H+  (cytosol)
   Genes: WP_056138071.1 or WP_056138743.1 or WP_056139166.1 or WP_056145733.1

4. Sirohydrochlorin dehydrogenase (NAD) (SHCHD2), EC 1.3.1.76
   Dihydrosirohydrochlorin + Nicotinamide adenine dinucleotide => H+ + Nicotinamide adenine dinucleotide - reduced + Sirohydrochlorin  (cytosol)
   Genes: WP_056139166.1 or WP_056145733.1

5. Sirohydrochlorin ferrochelatase (SHCHF), EC 4.99.1.4
   Iron (II) + Sirohydrochlorin => 3 H+ + Siroheme  (cytosol)
   Genes: WP_056139166.1 or WP_056145733.1

6. Adenosylcobinamide-phosphate synthase (ADCPS1), EC 6.3.1.10
   Adenosyl-cobyric acid + 1-Aminopropan-2-ol + ATP => Adenosyl cobinamide + ADP + H+ + Phosphate  (cytosol)
   Genes: WP_056142072.1 and WP_056142074.1

7. MNXR85327 (ADOCBIAH), EC 3.5.1.90
   Adenosyl cobinamide + H_2O <=> Adenosyl-cobyric acid + 1-Aminopropan-2-ol  (cytosol)

8. Adenosyl cobinamide kinase (ADOCBIK), EC 2.7.1.156
   Adenosyl cobinamide + ATP => Adenosyl cobinamide phosphate + ADP + H+  (cytosol)
   Genes: WP_019924913.1

9. GDOCBIK
   Adenosyl cobinamide + GTP <=> Adenosyl cobinamide phosphate + GDP + H+  (cytosol)
   Genes: WP_019924913.1